Alcanivorax-pacificus (paromita98/RECONSTRUCTION-OF-GENOME-SCALE-METABOLIC-MODEL): L-ascorbate biosynthesis IV (animals, D-glucuronate pathway)
Organism: Isoalcanivorax pacificus
7 reactions and 1 gene.

1. rxn00449, EC 1.1.3.8
   H+ + L-Ascorbate => L-xylo-Hexulonolactone  (cytosol)
   Genes: NZ_CP004387_1_2082846_2081701

2. D-Glucono-1,5-lactone lactonohydrolase, EC 3.1.1.17
   H2O + Gluconolactone => H+ + GLCN  (cytosol)

3. L-Arabinono-1,5-lactone lactonohydrolase, EC 3.1.1.17
   H2O + L-Arabinono-1,5-lactone => H+ + L-Arabinonate  (cytosol)

4. L-Gulono-1,4-lactone lactonohydrolase, EC 3.1.1.17
   H2O + L-Gulonolactone <=> H+ + Gulonate  (cytosol)

5. L-gulono-1,4-lactone:oxygen 2-oxidoreductase, EC 1.1.3.8
   O2 + L-Gulonolactone => H2O2 + L-xylo-Hexulonolactone  (cytosol)
   Genes: NZ_CP004387_1_2082846_2081701

6. epsilon-Caprolactone lactonohydrolase, EC 3.1.1.17
   H2O + 2-Oxepanone => H+ + 6-Hydroxyhexanoate  (cytosol)

7. L-Dehydroascorbate lactonohydrolase, EC 3.1.1.17
   H2O + Dehydroascorbate => 2,3-Dioxo-L-gulonate  (cytosol)